Carbon fixation pathways in prokaryotes in Clostridioides difficile BI1
Subsystem of 699034.5 (emmamglass/PATHGENN), a genome-scale metabolic model of Clostridioides difficile BI1. It holds 3 reactions and 3 genes.
The model file names no subsystems; reactions are grouped by the subsystem or pathway that their identifiers have in BiGG, VMH, KEGG or MetaCyc, so a group may be only a fragment of its pathway.
Identifiers like cau:Caur_0178 are KEGG genes, often of other species, which seem to stand in for this genome's matching genes.

1. Succinyl-Coa:Malate Coa-Transferase, EC 2.8.3.-, 2.8.3.22
   L-Malate + Succinyl-CoA <-> Malyl-CoA + Succinate  (cytosol)
   Genes: cau:Caur_0178

2. 5-Methyltetrahydrofolate:Corrinoid Co-Methyltransferase, EC 2.1.1.-, 2.1.1.258, 2.3.1.169
   Corrinoid + H+ + 5-Methyltetrahydrofolate <-> Methylcorrinoid + Tetrahydrofolate  (cytosol)
   Genes: cdf:CD630_07270

3. Propanoyl-Coa:Nadp+ 2-Oxidoreductase, Nucleus, EC 1.3.1.-, 1.3.1.84
   NADP + Propionyl-CoA <-> NADPH + H+ + Acrylyl-CoA  (cytosol)
   Genes: cdc:CD196_2687